One subsystem of 1496.5450.PATRIC.KEGGprot.bhi (csbl/cdifficile_diet_interactions), a genome-scale metabolic model of an organism or community that the file does not name: 8 reactions and 26 genes.
The model file names no subsystems; reactions are grouped by the subsystem or pathway that their identifiers have in BiGG, VMH, KEGG or MetaCyc, so a group may be only a fragment of its pathway.
The model names genes by KEGG entries, such as pdc:CDIF630_01876. These are probably homologs, not this organism's own genes.

1. Hydrogen selenide:NADP+ oxidoreductase, EC 1.8.1.-, 1.8.1.9
   Selenite + 3 NADPH + 4 H+ <=> Selenide + 3 H2O + 3 NADP  (cytosol)
   Genes: pdc:CDIF630_01876 or mcht:MCHIJ_41150 or cdf:CD630_23560 or mkr:MKOR_10210 or chy:CHY_0560 or cdf:CD630_21170

2. Selenide,Water Dikinase, EC 2.7.9.3
   H2O + ATP + Selenide <=> Phosphate + AMP + H+ + Selenophosphate  (cytosol)
   Genes: cdf:CD630_24960

3. Selenocysteine synthase, EC 2.9.1.1
   Selenophosphate + L-Seryl-tRNA(Sec) <=> L-Selenocysteinyl-tRNA(Sec) + Phosphate + 2 H+  (cytosol)
   Genes: pdc:CDIF630_02742 or yfr:AW19_2793

4. methaneselenol:NADP+ oxidoreductase, EC 1.8.1.9
   Methylselenic acid + 2 NADPH + 3 H+ <=> Methaneselenol + 2 H2O + 2 NADP  (cytosol)
   Genes: pdc:CDIF630_01876 or mcht:MCHIJ_41150 or cdf:CD630_23560 or mkr:MKOR_10210 or chy:CHY_0560 or cdf:CD630_21170

5. Selenomethionine methanethiol-lyase (deaminating), EC 4.4.1.1, 4.4.1.11
   Selenomethionine + H2O <=> Methaneselenol + NH3 + 2-Oxobutyrate  (cytosol)
   Genes: cbi:CLJ_B0032 or cdf:CD630_35770

6. Selenocystathionine L-homocysteine-lyase (deaminating), EC 4.4.1.8
   Selenocystathionine + H2O <=> Selenohomocysteine + NH3 + Pyruvate  (cytosol)
   Genes: cdc:CD196_2817 or cdc:CD196_1806 or cdf:CD630_26960 or fpe:Ferpe_0257 or cdf:CD630_34410 or cdc:CD196_2330 or cdf:CD630_27330

7. 5-methyltetrahydropteroyltri-L-glutamate:L-selenohomocysteine Se-methyltransferase, EC 2.1.1.13, 2.1.1.14
   5-Methyltetrahydropteroyltri-L-glutamate + Selenohomocysteine <=> Tetrahydropteroyltri-L-glutamate + Selenomethionine  (cytosol)
   Genes: cdf:CD630_35960 or eel:EUBELI_01383

8. ATP:selenate adenylyltransferase, EC 2.7.7.4
   Selenate + ATP <=> Adenylylselenate + PPi  (cytosol)
   Genes: ebi:EbC_35320 or azz:DEW08_13305 or siw:GH266_22410 or age:AA314_06455 or cace:CACET_c13400 or dvn:HQ394_03370

Genes: pdc:CDIF630_01876, mcht:MCHIJ_41150, cdf:CD630_23560, mkr:MKOR_10210, chy:CHY_0560, cdf:CD630_21170, cdc:CD196_2817, cdc:CD196_1806, cdf:CD630_26960, fpe:Ferpe_0257, cdf:CD630_34410, cdc:CD196_2330, cdf:CD630_27330, ebi:EbC_35320, azz:DEW08_13305, siw:GH266_22410, age:AA314_06455, cace:CACET_c13400, dvn:HQ394_03370, pdc:CDIF630_02742, yfr:AW19_2793, cdf:CD630_35960, eel:EUBELI_01383, cbi:CLJ_B0032, cdf:CD630_35770, cdf:CD630_24960

Subsystem: Selenocompound metabolism